Histidine metabolism in an organism or community that the file does not name
Subsystem of SRR9222053.asm1 (Gibbons-Lab/2021_microbiome_course_data), a genome-scale metabolic model of an organism or community that the file does not name. It holds 15 reactions and 7 genes.
The model file names no subsystems; reactions are grouped by the subsystem or pathway that their identifiers have in BiGG, VMH, KEGG or MetaCyc, so a group may be only a fragment of its pathway.

1. Allantoate amidinohydrolase  reversible (ALLTAHr), EC 3.5.3.4
   Allantoate + H2O <-> (-)-Ureidoglycolate + Urea  (cytosol)
   Rhea 11016, 11017; KEGG R02422; MetaNetX MNXR95767

2. N-Formyl-L-glutamate amidohydrolase (NFORGLUAH), EC 3.5.1.68
   N-Formyl-L-glutamate + H2O -> Formate + L-Glutamate + H+  (cytosol)
   Rhea 12476, 12477; KEGG R00525; MetaNetX MNXR101945

3. Phosphoribosylpyrophosphate synthetase (PRPPS), EC 2.7.6.1
   ATP + Alpha-D-Ribose 5-phosphate <-> AMP + H+ + 5-Phospho-alpha-D-ribose 1-diphosphate  (cytosol)
   Genes: k141_195_4 or k141_665_41
   MetaNetX MNXR103215

4. ATP phosphoribosyltransferase (ATPPRT), EC 2.4.2.17
   ATP + 5-Phospho-alpha-D-ribose 1-diphosphate -> Diphosphate + 1-(5-Phosphoribosyl)-ATP  (cytosol)
   Rhea 18473, 18474; KEGG R01071; MetaNetX MNXR96132

5. Phosphoribosyl-ATP pyrophosphatase (PRATPP), EC 3.6.1.31
   H2O + 1-(5-Phosphoribosyl)-ATP -> H+ + Diphosphate + 1-(5-Phosphoribosyl)-AMP  (cytosol)
   Rhea 22828, 22829; KEGG R04035; MetaNetX MNXR103155

6. Histidinol-phosphatase (HISTP), EC 3.1.3.15
   H2O + L-Histidinol phosphate -> L-Histidinol + Phosphate  (cytosol)
   Rhea 14465, 14466; KEGG R03013; MetaNetX MNXR100642

7. Histidinol dehydrogenase, cytosol (HDH), EC 1.1.1.23
   H2O + L-Histidinol + 2 NAD+ -> 3 H+ + L-Histidine + 2 NADH  (cytosol)
   Rhea 20641, 20642; KEGG R01158; MetaNetX MNXR100587

8. Histidase r (HISDr), EC 4.3.1.3
   L-Histidine -> Ammonium + Urocanate  (cytosol)
   Genes: k141_177_30
   Rhea 21232, 21233; KEGG R01168; MetaNetX MNXR100639

9. Urocanase (URCN), EC 4.2.1.49
   H2O + Urocanate -> 4-Imidazolone-5-propanoate  (cytosol)
   Genes: k141_177_24
   Rhea 13101, 13102; KEGG R02914; MetaNetX MNXR105150

10. 4 Imidazolone 5 propanoate propionase (4IZ5PPH)
   4-Imidazolone-5-propanoate + H2O -> N-Formimino-L-glutamate  (cytosol)
   Genes: k141_177_23
   MetaNetX MNXR95027

11. N Formimino L glutamate formiminohydrolase (NFLGLNH)
   H2O + N-Formimino-L-glutamate -> Formamide + L-Glutamate  (cytosol)
   MetaNetX MNXR101943

12. Imidazolonepropionase (IZPN), EC 3.5.2.7
   4-Imidazolone-5-propanoate + H2O -> N-Formimidoyl-L-glutamate  (cytosol)
   Genes: k141_177_23
   Rhea 23660, 23661; KEGG R02288; MetaNetX MNXR100896

13. Formimidoylglutamase (FGLU), EC 3.5.3.8
   N-Formimidoyl-L-glutamate + H2O -> Formamide + L-Glutamate  (cytosol)
   Genes: k141_177_31
   Rhea 22492, 22493; KEGG R02285; MetaNetX MNXR99593

14. Formimidoyltransferase cyclodeaminase (GluForTx), EC 2.1.2.5, 4.3.1.4
   N-Formimidoyl-L-glutamate + 5,6,7,8-Tetrahydrofolate -> 5-Formiminotetrahydrofolate + L-Glutamate  (cytosol)
   Genes: k141_177_25
   Rhea 15097, 15098; KEGG R02287; MetaNetX MNXR100281

15. 1-(5-phosphoribosyl)-5-[(5-phosphoribosylamino)methylideneamino)imidazole-4-carboxamide isomerase (PRMICI), EC 5.3.1.16
   1-(5-Phosphoribosyl)-5-[(5-phosphoribosylamino)methylideneamino]imidazole-4-carboxamide <-> 5-[(5-phospho-1-deoxyribulos-1-ylamino)methylideneamino]-1-(5-phosphoribosyl)imidazole-4-carboxamide  (cytosol)
   Rhea 15469, 15470; KEGG R04640; MetaNetX MNXR103169

Genes: k141_177_23, k141_177_31, k141_177_25, k141_177_30, k141_195_4, k141_665_41, k141_177_24